Lysine degradation in Pantoea rwandensis
Subsystem of KBase model GCF_000759475.1, a genome-scale metabolic model of Pantoea rwandensis. It holds 4 reactions and 3 genes.
The model file names no subsystems; reactions are grouped by the subsystem or pathway that their identifiers have in BiGG, VMH, KEGG or MetaCyc, so a group may be only a fragment of its pathway.

reaction | equation | compartment | EC | gene rule | PMID
L-lysine carboxy-lyase (cadaverine-forming) | L-Lysine + H+ => CO2 + Cadaverine | cytosol | 4.1.1.18 | LH22_RS17880 | -
6-Amino-2-oxohexanoate cyclation | 2-Oxo-6-aminocaproate => H2O + H+ + delta1-Piperideine-2-carboxylate | cytosol | - | - | -
L-Lysine 2,3-aminomutase | L-Lysine <=> L-beta-Lysine | cytosol | 5.4.3.2 | LH22_RS19510 | -
Butanoyl-CoA:(acceptor) 2,3-oxidoreductase | NADH + H+ + Crotonyl-CoA => NAD + Butyryl-CoA | cytosol | 1.3.1.44, 1.3.8.1 | LH22_RS17605 | -